KBase model GCF_000550765.1: Biotin metabolism
Organism: Komagataeibacter xylinus E25
3 reactions and 4 genes.
The model file names no subsystems; reactions are grouped by the subsystem or pathway that their identifiers have in BiGG, VMH, KEGG or MetaCyc, so a group may be only a fragment of its pathway.

1. 6-Carboxyhexanoyl-CoA:L-alanine C-carboxyhexanoyltransferase (decarboxylating) (rxn02297_c0), EC 2.3.1.47
   L-Alanine + H+ + Pimeloyl-CoA → CoA + CO2 + 8-Amino-7-oxononanoate  (cytosol)
   Genes: H845_RS08210 and H845_RS04475

2. S-Adenosyl-L-methionine:8-amino-7-oxononanoate aminotransferase (rxn02312_c0), EC 2.6.1.62
   S-Adenosyl-L-methionine + 8-Amino-7-oxononanoate ⇌ 7-8-Diaminononanoate + S-Adenosyl-4-methylthio-2-oxobutanoate  (cytosol)
   Genes: H845_RS08205

3. 7,8-Diaminononanoate:carbon-dioxide cyclo-ligase (rxn02277_c0), EC 6.3.3.3
   ATP + CO2 + 7-8-Diaminononanoate → ADP + Phosphate + 3 H+ + Dethiobiotin  (cytosol)
   Genes: H845_RS08220

Genes: H845_RS08205, H845_RS08220, H845_RS08210, H845_RS04475